NM10 (wtscott31/megasphaera-mjr8396c-gem): glycine cleavage
Organism: an organism or community that the file does not name
7 reactions and 1 gene.

1. pyruvate:NAD+ 2-oxidoreductase (CoA-acetylating) (rxn00154_c0), EC 1.8.1.4
   Pyruvate + NAD + CoA → CO2 + NADH + Acetyl-CoA  (cytosol)

2. glycine synthase (rxn00908_c0), EC 1.8.1.4
   NAD + Glycine + Tetrahydrofolate → CO2 + NH3 + NADH + 5-10-Methylenetetrahydrofolate  (cytosol)

3. Dihydrolipoamide:NAD+ oxidoreductase (rxn01241_c0), EC 1.8.1.4
   NAD + Dihydrolipoamide ⇌ H+ + NADH + Lipoamide  (cytosol)
   Genes: APHY01000035_1_18

4. 2-oxoadipate dehydrogenase complex (rxn01418_c0), EC 1.8.1.4
   H+ + NAD + CoA + 2-Oxoadipate → CO2 + NADH + Glutaryl-CoA  (cytosol)
   Genes: APHY01000035_1_18

5. dihydrolipoylprotein:NAD+ oxidoreductase (rxn06493_c0), EC 1.8.1.4
   NAD + Dihydrolipolprotein ⇌ H+ + NADH + Lipoylprotein  (cytosol)
   Genes: APHY01000035_1_18

6. 2-Oxoglutarate dehydrogenase complex (rxn08094_c0), EC 1.8.1.4
   2-Oxoglutarate + NAD + CoA → CO2 + NADH + Succinyl-CoA  (cytosol)
   Genes: APHY01000035_1_18

7. enzyme N6-(dihydrolipoyl)lysine:NAD+ oxidoreductase (rxn15694_c0), EC 1.8.1.4
   NAD + Dihydrolipoamide-E ⇌ H+ + NADH + Enzyme N6-(lipoyl)lysine  (cytosol)
   Genes: APHY01000035_1_18